One subsystem of AGORA2 Prevotella maculosa DSM 19339 JCM 15638, a genome-scale metabolic model of Prevotella maculosa DSM 19339 JCM 15638, version 2.01: 10 reactions and 7 genes.
Reactions are grouped by the subsystem they have in other AGORA2 strains.

1. acyl-carrier protein synthase, EC 2.7.8.7
   apoprotein + Coenzyme A → acyl carrier protein + proton + adenosine 3,5-bismonophosphate(4-)  (cytoplasm)
   MetaNetX MNXR81542

2. 3-methyl-2-oxobutanoate hydroxymethyltransferase, EC 2.1.2.11
   3-methyl-2-oxobutanoate + Water + 5,10-Methylenetetrahydrofolate → 2-Dehydropantoate + 5,6,7,8-Tetrahydrofolate  (cytoplasm)
   Genes: H164_RS0104685
   MetaNetX MNXR3626

3. 2 dehydropantoate 2 reductase, EC 1.1.1.169
   2-Dehydropantoate + proton + Nicotinamide adenine dinucleotide phosphate - reduced ⇌ Nicotinamide adenine dinucleotide phosphate + (R)-Pantoate  (cytoplasm)
   Genes: H164_RS0104660
   MetaNetX MNXR1788

4. pantothenate synthase, EC 6.3.2.1
   beta-alanine + ATP + (R)-Pantoate → AMP + proton + (R)-Pantothenate + Diphosphate  (cytoplasm)
   Genes: H164_RS0105125
   MetaNetX MNXR4088

5. Pantothenate Kinase, EC 2.7.1.33
   ATP + (R)-Pantothenate → D-4-Phosphopantothenate + ADP + proton  (cytoplasm)
   Genes: H164_RS0107685
   Rhea 16376; KEGG R03018; MetaNetX MNXR103050

6. Phosphopantothenate-Cysteine Ligase, EC 6.3.2.-, 6.3.2.5
   D-4-Phosphopantothenate + ATP + L-cysteine → N-((R)-4-Phosphopantothenoyl)-L-cysteine + AMP + proton + Diphosphate  (cytoplasm)
   Genes: H164_RS0103815
   Rhea 25159; KEGG R04230; MetaNetX MNXR103120

7. Phosphopantothenoylcysteine Decarboxylase, EC 4.1.1.36
   N-((R)-4-Phosphopantothenoyl)-L-cysteine + proton → Carbon dioxide + Pantetheine 4-phosphate  (cytoplasm)
   Genes: H164_RS0103815 and H164_RS0103815
   Rhea 16796; KEGG R03269; MetaNetX MNXR103098

8. Phosphopantetheine Adenylyltransferase (Ec 2.7.7.3)
   ATP + proton + Pantetheine 4-phosphate → Dephospho-CoA + Diphosphate  (cytoplasm)
   Genes: H164_RS0109235
   MetaNetX MNXR4514

9. Dephospho Coenzyme A Kinase, EC 2.7.1.24
   ATP + Dephospho-CoA → ADP + Coenzyme A + proton  (cytoplasm)
   Genes: H164_RS0102895
   Rhea 18248; KEGG R00130; MetaNetX MNXR97762

10. (R)-4-Phosphopantothenate:L-Cysteine Ligase Ec:6.3.2.5
   D-4-Phosphopantothenate + CTP + L-cysteine → N-((R)-4-Phosphopantothenoyl)-L-cysteine + CMP + proton + Diphosphate  (cytoplasm)
   Genes: H164_RS0103815
   MetaNetX MNXR4400

Genes: H164_RS0102895, H164_RS0104660, H164_RS0104685, H164_RS0105125, H164_RS0107685, H164_RS0103815, H164_RS0109235

Subsystem: CoA synthesis